One subsystem of model_Cparapsilosis_Clean (Jeong-Ih-Shin/polymicrobial-otitis-gem), a genome-scale metabolic model of an organism or community that the file does not name: 7 reactions and 10 genes.

- C00006_NADP+ + C03968_1-Alkyl-sn-glycero-3-phosphate ⇌ C00005_NADPH + C00080_H+ + C03715_O-Alkylglycerone phosphate in the cytoplasmic. 1-Alkyl-sn-glycero-3-phosphate + NADP+ <=> O-Alkylglycerone phosphate + NADPH + H+ (EC 1.1.1.101), encoded by CPAR2_600270 or CPAR2_800330 or CPAR2_101810 or CPAR2_800350 or CPAR2_800120 or CPAR2_800340.
- C03201_1-Alkyl-2-acylglycerol + C00080_H+ + C00307_CDP-choline ⇌ C05212_1-Radyl-2-acyl-sn-glycero-3-phosphocholine + C00055_CMP in the cytoplasmic. 1-Alkyl-2-acylglycerol + CDP-choline <=> 1-Radyl-2-acyl-sn-glycero-3-phosphocholine + CMP (EC 2.7.8.2), encoded by CPAR2_703140.
- C04756_O-1-Alk-1-enyl-2-acyl-sn-glycero-3-phosphoethanolamine + C00055_CMP ⇌ C03454_1-Alkenyl-2-acylglycerol + C00570_CDP-ethanolamine in the cytoplasmic. O-1-Alk-1-enyl-2-acyl-sn-glycero-3-phosphoethanolamine + CMP <=> 1-Alkenyl-2-acylglycerol + CDP-ethanolamine (EC 2.7.8.1), encoded by CPAR2_703140.
- C03201_1-Alkyl-2-acylglycerol + C00570_CDP-ethanolamine ⇌ C04475_1-Alkyl-2-acylglycerophosphoethanolamine + C00055_CMP in the cytoplasmic. CDP-ethanolamine + 1-Alkyl-2-acylglycerol <=> CMP + 1-Alkyl-2-acylglycerophosphoethanolamine (EC 2.7.8.1), encoded by CPAR2_703140.
- C15647_2-Acyl-1-(1-alkenyl)-sn-glycero-3-phosphate + C00001 ⇌ C03454_1-Alkenyl-2-acylglycerol + C00009_Orthophosphate in the cytoplasmic. 2-Acyl-1-(1-alkenyl)-sn-glycero-3-phosphate + H2O <=> 1-Alkenyl-2-acylglycerol + Orthophosphate, no gene assigned.
- C00040_Acyl-CoA + C04317_1-Organyl-2-lyso-sn-glycero-3-phosphocholine ⇌ C05212_1-Radyl-2-acyl-sn-glycero-3-phosphocholine + C00010_CoA in the cytoplasmic. Acyl-CoA + 1-Organyl-2-lyso-sn-glycero-3-phosphocholine <=> CoA + 1-Radyl-2-acyl-sn-glycero-3-phosphocholine (EC 2.3.1.63, 2.3.1.23), encoded by CPAR2_407040 or CPAR2_406330.
- C04756_O-1-Alk-1-enyl-2-acyl-sn-glycero-3-phosphoethanolamine + C00001 ⇌ C15647_2-Acyl-1-(1-alkenyl)-sn-glycero-3-phosphate + C00189_Ethanolamine in the cytoplasmic. O-1-Alk-1-enyl-2-acyl-sn-glycero-3-phosphoethanolamine + H2O <=> 2-Acyl-1-(1-alkenyl)-sn-glycero-3-phosphate + Ethanolamine (EC 3.1.4.4), encoded by CPAR2_203660.

Subsystem: Ether lipid metabolism